AGORA2 Enterococcus faecium LCT EF128: Propanoate metabolism
Organism: Enterococcus faecium LCT EF128
9 reactions and 15 genes.

reaction | equation | compartment | EC | gene rule | PMID
2HBO: 2-Hydroxybutyrate:NAD+ Oxidoreductase | 2-Hydroxybutyrate + Nicotinamide adenine dinucleotide <-> 2-Oxobutanoate + proton + Nicotinamide adenine dinucleotide - reduced | cytosol | 1.1.1.27 | Y7G_RS0111565 or E6A31_RS12500 [WP_002287399.1] or E6A31_RS06465 [WP_002289717.1] or Y7G_RS0106705 | -
OBTFL: 2-Oxobutanoate formate lyase | 2-Oxobutanoate + Coenzyme A -> Formate + Propanoyl-CoA | cytosol | 2.3.1.54 | Y7G_RS0107855 | -
PTA2: Phosphate acetyltransferase | hydrogenphosphate + Propanoyl-CoA -> Coenzyme A + Propanoyl phosphate | cytosol | 2.3.1.8 | WP_002291445.1 or Y7G_RS0103170 | -
PPAKr: Propionate kinase | ADP + Propanoyl phosphate <-> ATP + Propionate | cytosol | 2.7.2.1 | E6A31_RS11830 [WP_002286171.1] or Y7G_RS0111075 | -
PYRCT: S 2 Methyl 3 oxopropanoyl CoA pyruvate carboxyltransferase | (S)-methylmalonyl-CoA(5-) + Pyruvate <-> Oxaloacetate + Propanoyl-CoA | cytosol | - | E6A31_RS06345 [WP_002288872.1] or Y7G_RS0106825 | -
MALCOAPYRCT: Malonyl CoA pyruvate carboxytransferase | Malonyl-CoA + Pyruvate <-> Acetyl-CoA + Oxaloacetate | cytosol | - | Y7G_RS0106825 or E6A31_RS06345 [WP_002288872.1] | -
AACOAT: Acetoacetyl Coenzyme A:Acetate Coa-Transferase | Acetoacetate + ATP + Coenzyme A -> Acetoacetyl-CoA + AMP + Diphosphate | cytosol | 6.2.1.16 | unknown gene and Y7G_RS0106575 | -
BFAPT: ATP:branched-chain-fatty-acid 1-phosphotransferase | ATP + proton + Isobutyrate, 2-Methylpropanoate <-> 2-Methylpropanoyl phosphate + ADP | cytosol | - | WP_002286872.1 | -
MMSAD5: 3-Oxopropanoate:NADP+ oxidoreductase (decarboxylating, CoA-acetylating) | Coenzyme A + 3-oxopropanoate + Nicotinamide adenine dinucleotide phosphate <-> proton + Malonyl-CoA + Nicotinamide adenine dinucleotide phosphate - reduced | cytosol | - | Y7G_RS0102300 or E6A31_RS02070 [WP_002286873.1] | -

Genes: Y7G_RS0111565, E6A31_RS12500, E6A31_RS06465, Y7G_RS0106705, Y7G_RS0106575, WP_002286872.1, Y7G_RS0106825, E6A31_RS06345, Y7G_RS0102300, E6A31_RS02070, Y7G_RS0107855, E6A31_RS11830, Y7G_RS0111075, WP_002291445.1, Y7G_RS0103170